# Pentose and glucuronate interconversions - Corynebacterium glutamicum ATCC 21831
KEGG pathway cgj00040
Organism: Corynebacterium glutamicum ATCC 21831 (Prokaryotes > Bacteria > Actinomycetota > Corynebacterium)
Genes are placed on KEGG's reference pathway by orthology. The organism may not use every step.
Class: Metabolism > Carbohydrate metabolism

[Reactions]
- UDP-glucose <=> UDP-glucuronate. UDP-glucose + H2O + 2 NAD+ <=> UDP-glucuronate + 2 NADH + 2 H+ (R00286, EC 1.1.1.22). Catalysed by UDPglucose 6-dehydrogenase: AR0_13820.
- D-Xylulose <=> D-Xylulose 5-phosphate. ATP + D-Xylulose <=> ADP + D-Xylulose 5-phosphate (R01639, EC 2.7.1.17). Catalysed by xylulokinase: AR0_00860.
- D-Glucose 1-phosphate => UDP-glucose. UTP + D-Glucose 1-phosphate <=> Diphosphate + UDP-glucose (R00289, EC 2.7.7.9). Catalysed by UTP--glucose-1-phosphate uridylyltransferase: AR0_04965.
- D-Glucuronate <=> D-Fructuronate (R01482, EC 5.3.1.12). Catalysed by glucuronate isomerase: AR0_11950.
- D-Galacturonate <=> D-Tagaturonate (R01983, EC 5.3.1.12). Catalysed by glucuronate isomerase: AR0_11950.
- 2,5-Dioxopentanoate => 2-Oxoglutarate. 2,5-Dioxopentanoate + NADP+ + H2O <=> 2-Oxoglutarate + NADPH + H+ (R00264, EC 1.2.1.26). Catalysed by 2,5-dioxopentanoate dehydrogenase: AR0_02810.
- D-Ribulose 5-phosphate <=> D-Xylulose 5-phosphate (R01529, EC 5.1.3.1). Catalysed by ribulose-phosphate 3-epimerase: AR0_08495.
